Fatty acid biosynthesis - Wolbachia endosymbiont of Listronotus oregonensis
KEGG pathway welo00061
Organism: Wolbachia endosymbiont of Listronotus oregonensis (Prokaryotes > Bacteria > Alphaproteobacteria > Wolbachia)
The steps and any description are KEGG's general ones. This genome's genes are matched to them by orthology.
Class: Metabolism > Lipid metabolism

Reactions:
* Acetoacetyl-[acp] <=> (3R)-3-Hydroxybutanoyl-[acyl-carrier protein]. (3R)-3-Hydroxybutanoyl-[acyl-carrier protein] + NADP+ <=> Acetoacetyl-[acp] + NADPH + H+ (R04533, EC 1.1.1.100). Catalysed by 3-oxoacyl-[acyl-carrier protein] reductase: fabG (NMD99_02520).
* (3R)-3-Hydroxybutanoyl-[acyl-carrier protein] <=> But-2-enoyl-[acyl-carrier protein]. (3R)-3-Hydroxybutanoyl-[acyl-carrier protein] <=> But-2-enoyl-[acyl-carrier protein] + H2O (R04428, EC 4.2.1.59). Catalysed by 3-hydroxyacyl-[acyl-carrier-protein] dehydratase: fabZ (NMD99_07595).
* 3-Oxohexanoyl-[acp] <=> (3R)-3-Hydroxyhexanoyl-[acyl-carrier protein]. (3R)-3-Hydroxyhexanoyl-[acyl-carrier protein] + NADP+ <=> 3-Oxohexanoyl-[acp] + NADPH + H+ (R04953, EC 1.1.1.100). Catalysed by 3-oxoacyl-[acyl-carrier protein] reductase: fabG.
* (3R)-3-Hydroxyhexanoyl-[acyl-carrier protein] <=> trans-Hex-2-enoyl-[acp]. (3R)-3-Hydroxyhexanoyl-[acyl-carrier protein] <=> trans-Hex-2-enoyl-[acp] + H2O (R04954, EC 4.2.1.59). Catalysed by 3-hydroxyacyl-[acyl-carrier-protein] dehydratase: fabZ.
* 3-Oxooctanoyl-[acp] <=> (3R)-3-Hydroxyoctanoyl-[acyl-carrier protein]. (3R)-3-Hydroxyoctanoyl-[acyl-carrier protein] + NADP+ <=> 3-Oxooctanoyl-[acp] + NADPH + H+ (R04536, EC 1.1.1.100). Catalysed by 3-oxoacyl-[acyl-carrier protein] reductase: fabG.
* (3R)-3-Hydroxyoctanoyl-[acyl-carrier protein] <=> trans-Oct-2-enoyl-[acp]. (3R)-3-Hydroxyoctanoyl-[acyl-carrier protein] <=> trans-Oct-2-enoyl-[acp] + H2O (R04537, EC 4.2.1.59). Catalysed by 3-hydroxyacyl-[acyl-carrier-protein] dehydratase: fabZ.
* 3-Oxodecanoyl-[acp] <=> (3R)-3-Hydroxydecanoyl-[acyl-carrier protein]. (3R)-3-Hydroxydecanoyl-[acyl-carrier protein] + NADP+ <=> 3-Oxodecanoyl-[acp] + NADPH (R04534, EC 1.1.1.100). Catalysed by 3-oxoacyl-[acyl-carrier protein] reductase: fabG.
* (3R)-3-Hydroxydecanoyl-[acyl-carrier protein] <=> trans-Dec-2-enoyl-[acp]. (3R)-3-Hydroxydecanoyl-[acyl-carrier protein] <=> trans-Dec-2-enoyl-[acp] + H2O (R04535, EC 4.2.1.59). Catalysed by 3-hydroxyacyl-[acyl-carrier-protein] dehydratase: fabZ.
* 3-Oxododecanoyl-[acp] <=> (3R)-3-Hydroxydodecanoyl-[acyl-carrier protein]. (3R)-3-Hydroxydodecanoyl-[acyl-carrier protein] + NADP+ <=> 3-Oxododecanoyl-[acp] + NADPH + H+ (R04964, EC 1.1.1.100). Catalysed by 3-oxoacyl-[acyl-carrier protein] reductase: fabG.
* (3R)-3-Hydroxydodecanoyl-[acyl-carrier protein] <=> trans-Dodec-2-enoyl-[acp]. (3R)-3-Hydroxydodecanoyl-[acyl-carrier protein] <=> trans-Dodec-2-enoyl-[acp] + H2O (R04965, EC 4.2.1.59). Catalysed by 3-hydroxyacyl-[acyl-carrier-protein] dehydratase: fabZ.
* 3-Oxotetradecanoyl-[acp] <=> (3R)-3-Hydroxytetradecanoyl-[acyl-carrier protein]. (3R)-3-Hydroxytetradecanoyl-[acyl-carrier protein] + NADP+ <=> 3-Oxotetradecanoyl-[acp] + NADPH + H+ (R04566, EC 1.1.1.100). Catalysed by 3-oxoacyl-[acyl-carrier protein] reductase: fabG.
* (3R)-3-Hydroxytetradecanoyl-[acyl-carrier protein] <=> trans-Tetradec-2-enoyl-[acp]. (3R)-3-Hydroxytetradecanoyl-[acyl-carrier protein] <=> trans-Tetradec-2-enoyl-[acp] + H2O (R04568, EC 4.2.1.59). Catalysed by 3-hydroxyacyl-[acyl-carrier-protein] dehydratase: fabZ.
* 3-Oxohexadecanoyl-[acp] <=> (3R)-3-Hydroxypalmitoyl-[acyl-carrier protein]. (3R)-3-Hydroxypalmitoyl-[acyl-carrier protein] + NADP+ <=> 3-Oxohexadecanoyl-[acp] + NADPH + H+ (R04543, EC 1.1.1.100). Catalysed by 3-oxoacyl-[acyl-carrier protein] reductase: fabG.
* (3R)-3-Hydroxypalmitoyl-[acyl-carrier protein] <=> trans-Hexadec-2-enoyl-[acp]. (3R)-3-Hydroxypalmitoyl-[acyl-carrier protein] <=> trans-Hexadec-2-enoyl-[acp] + H2O (R04544, EC 4.2.1.59). Catalysed by 3-hydroxyacyl-[acyl-carrier-protein] dehydratase: fabZ.
* Acetyl-CoA + Malonyl-[acyl-carrier protein] => Acetoacetyl-[acp]. Acetyl-CoA + Malonyl-[acyl-carrier protein] <=> Acetoacetyl-[acp] + CoA + CO2 (R10707, EC 2.3.1.180). Catalysed by 3-oxoacyl-[acyl-carrier-protein] synthase III: NMD99_05235, NMD99_06130.
* 3-Oxoacyl-[acyl-carrier protein] <=> (3R)-3-Hydroxyacyl-[acyl-carrier protein]. (3R)-3-Hydroxyacyl-[acyl-carrier protein] + NADP+ <=> 3-Oxoacyl-[acyl-carrier protein] + NADPH + H+ (R02767, EC 1.1.1.100). Catalysed by 3-oxoacyl-[acyl-carrier protein] reductase: fabG.
* (3R)-3-Hydroxyacyl-[acyl-carrier protein] <=> trans-2,3-Dehydroacyl-[acyl-carrier protein]. (3R)-3-Hydroxyacyl-[acyl-carrier protein] <=> trans-2,3-Dehydroacyl-[acyl-carrier protein] + H2O (R10208, EC 4.2.1.59). Catalysed by 3-hydroxyacyl-[acyl-carrier-protein] dehydratase: fabZ.
* 3-Oxostearoyl-[acp] <=> (3R)-3-Hydroxyoctadecanoyl-[acyl-carrier protein]. 3-Oxostearoyl-[acp] + NADPH + H+ <=> (3R)-3-Hydroxyoctadecanoyl-[acyl-carrier protein] + NADP+ (R07763, EC 1.1.1.100). Catalysed by 3-oxoacyl-[acyl-carrier protein] reductase: fabG.
* (3R)-3-Hydroxyoctadecanoyl-[acyl-carrier protein] <=> (2E)-Octadecenoyl-[acp]. (3R)-3-Hydroxyoctadecanoyl-[acyl-carrier protein] <=> (2E)-Octadecenoyl-[acp] + H2O (R07764, EC 2.3.1.-, 4.2.1.-). Catalysed by 3-hydroxyacyl-[acyl-carrier-protein] dehydratase: fabZ.

Other genes on the map:
* acpP (NMD99_04880): acyl carrier protein [K02078]
